Starch and sucrose metabolism in an organism or community that the file does not name
Subsystem of FNEF8-bin_6_1_model_KBase_model (celawson87/reverseEcology), a genome-scale metabolic model of an organism or community that the file does not name. It holds 4 reactions and 4 genes.
The model file names no subsystems; reactions are grouped by the subsystem or pathway that their identifiers have in BiGG, VMH, KEGG or MetaCyc, so a group may be only a fragment of its pathway.

- Maltose <=> TRHL in the cytosol_0. Maltose alpha-D-glucosylmutase (EC 5.4.99.16), encoded by FNEF8-bin_6.genome.CDS.4726.
- UDPglucuronate <=> UDPgalacturonate in the cytosol_0. UDPglucuronate 4-epimerase (EC 5.1.3.6), encoded by FNEF8-bin_6.genome.CDS.4730.
- CTP + Glucose-1-phosphate <=> PPi + CDP-glucose in the cytosol_0. CTP alpha D glucose 1 phosphate cytidylyltransferase (EC 2.7.7.33), encoded by FNEF8-bin_6.genome.CDS.3411.
- GTP + Glucose-1-phosphate <=> PPi + GDP-glucose in the cytosol_0. GTP:alpha-D-glucose-1-phosphate guanylyltransferase (EC 2.7.7.34), encoded by FNEF8-bin_6.genome.CDS.4637.